Pathway: Metabolic pathways - Shigella boydii Sb227 (serotype 4) (part 4 of 9)
KEGG pathway sbo01100
Organism: Shigella boydii Sb227 (serotype 4) (Prokaryotes > Bacteria > Enterobacteria > Shigella)
The steps and any description are KEGG's general ones. This genome's genes are matched to them by orthology.

Homoprotocatechuate degradation, homoprotocatechuate => 2-oxohept-3-enedioate (module M00533, complete in this genome)
2. 2-Hydroxy-5-carboxymethylmuconate semialdehyde <=> 5-Carboxymethyl-2-hydroxymuconate. 2-Hydroxy-5-carboxymethylmuconate semialdehyde + NAD+ + H2O <=> 5-Carboxymethyl-2-hydroxymuconate + NADH + H+ (R04418, EC 1.2.1.60). Catalysed by 5-carboxymethyl-2-hydroxymuconic-semialdehyde dehydrogenase: hpaE (SBO_4411).
3. 5-Carboxymethyl-2-hydroxymuconate <=> 5-Carboxy-2-oxohept-3-enedioate (R04379, EC 5.3.3.10). Catalysed by 5-carboxymethyl-2-hydroxymuconate isomerase: hpaF (SBO_4409).
4. 5-Carboxy-2-oxohept-3-enedioate <=> 2-Hydroxyhepta-2,4-dienedioate. 5-Carboxy-2-oxohept-3-enedioate <=> 2-Hydroxyhepta-2,4-dienedioate + CO2 (R04380, EC 4.1.1.68). Catalysed by 5-oxopent-3-ene-1,2,5-tricarboxylate decarboxylase / 2-hydroxyhepta-2,4-diene-1,7-dioate isomerase: hpaG (SBO_4412).
5. 2-Hydroxyhepta-2,4-dienedioate <=> 2-Oxohept-3-enedioate. 2-Oxohept-3-enedioate <=> 2-Hydroxyhepta-2,4-dienedioate (R04134, EC 5.3.3.-). Catalysed by 5-oxopent-3-ene-1,2,5-tricarboxylate decarboxylase / 2-hydroxyhepta-2,4-diene-1,7-dioate isomerase: hpaG.

Ascorbate degradation, ascorbate => D-xylulose-5P (module M00550, complete in this genome)
1. Ascorbate <=> L-Ascorbate 6-phosphate. Protein N(pi)-phospho-L-histidine + Ascorbate <=> Protein histidine + L-Ascorbate 6-phosphate (R07671, EC 2.7.1.194). Catalysed by ascorbate PTS system EIIA or EIIAB component: ptxA (SBO_4260); ascorbate PTS system EIIB component: sgaB (SBO_4261); ascorbate PTS system EIIC component: sgaT (SBO_4262).
2. L-Ascorbate 6-phosphate <=> 3-Dehydro-L-gulonate 6-phosphate. L-Ascorbate 6-phosphate + H2O <=> 3-Dehydro-L-gulonate 6-phosphate (R07677, EC 3.1.1.-). Catalysed by L-ascorbate 6-phosphate lactonase: yjfR (SBO_4263).
3. 3-Dehydro-L-gulonate 6-phosphate <=> L-Xylulose 5-phosphate. 3-Dehydro-L-gulonate 6-phosphate + H+ <=> L-Xylulose 5-phosphate + CO2 (R07125, EC 4.1.1.85). Catalysed by 3-dehydro-L-gulonate-6-phosphate decarboxylase: sgaH (SBO_4259).
4. L-Xylulose 5-phosphate <=> L-Ribulose 5-phosphate. L-Ribulose 5-phosphate <=> L-Xylulose 5-phosphate (R03244, EC 5.1.3.22). Catalysed by L-ribulose-5-phosphate 3-epimerase: sgaU (SBO_4258).
5. L-Ribulose 5-phosphate <=> D-Xylulose 5-phosphate (R05850, EC 5.1.3.4). Catalysed by L-ribulose-5-phosphate 4-epimerase: araD (SBO_0048).

Dissimilatory nitrate reduction, nitrate => ammonia (module M00530, complete in this genome)
1. Nitrate <=> Nitrite. Nitrite + Acceptor + H2O <=> Nitrate + Reduced acceptor (R00798, EC 1.7.99.-). Catalysed by nitrate reductase / nitrite oxidoreductase, alpha subunit: narG (SBO_1842); nitrate reductase / nitrite oxidoreductase, beta subunit: narH (SBO_1841); nitrate reductase gamma subunit: narI (SBO_1839); nitrate reductase (cytochrome): napA (SBO_2101); nitrate reductase (cytochrome), electron transfer subunit: napB (SBO_2104). Alternatively: Nitrate + Hydroquinone <=> Nitrite + Quinone + H2O (R09497, EC 1.7.5.1). Catalysed by nitrate reductase / nitrite oxidoreductase, alpha subunit: narG; nitrate reductase / nitrite oxidoreductase, beta subunit: narH; nitrate reductase gamma subunit: narI. Alternatively: 2 Ferrocytochrome + Nitrate <=> 2 Ferricytochrome + Nitrite + H2O (R03071, EC 1.9.6.1). Catalysed by nitrate reductase (cytochrome): napA.
2. Nitrite <=> Ammonia. Ammonia + 3 NAD+ + 2 H2O <=> Nitrite + 3 NADH + 3 H+ (R00787, EC 1.7.1.15). Catalysed by nitrite reductase (NADH) large subunit: nirB (SBO_3347); nitrite reductase (NADH) small subunit: nirD (SBO_3348). Alternatively: Ammonia + 2 H2O + 6 Ferricytochrome c <=> Nitrite + 6 Ferrocytochrome c + 6 H+ (R05712, EC 1.7.2.2). Catalysed by nitrite reductase (cytochrome c-552): nrfA (SBO_4101).

Arginine succinyltransferase pathway, arginine => glutamate (module M00879, complete in this genome)
1. L-Arginine <=> N2-Succinyl-L-arginine. Succinyl-CoA + L-Arginine <=> CoA + N2-Succinyl-L-arginine (R00832, EC 2.3.1.109). Catalysed by arginine N-succinyltransferase: SBO_1343.
2. N2-Succinyl-L-arginine <=> N2-Succinyl-L-ornithine. N2-Succinyl-L-arginine + 2 H2O <=> N2-Succinyl-L-ornithine + CO2 + 2 Ammonia (R04189, EC 3.5.3.23). Catalysed by succinylarginine dihydrolase: SBO_1345.
3. N2-Succinyl-L-ornithine <=> N-Succinyl-L-glutamate 5-semialdehyde. N2-Succinyl-L-ornithine + 2-Oxoglutarate <=> N-Succinyl-L-glutamate 5-semialdehyde + L-Glutamate (R04217, EC 2.6.1.81). Catalysed by succinylornithine aminotransferase: cstC (SBO_1342).
4. N-Succinyl-L-glutamate 5-semialdehyde <=> N-Succinyl-L-glutamate. N-Succinyl-L-glutamate 5-semialdehyde + NAD+ + H2O <=> N-Succinyl-L-glutamate + NADH + H+ (R05049, EC 1.2.1.71). Catalysed by succinylglutamic semialdehyde dehydrogenase: SBO_1344.
5. N-Succinyl-L-glutamate <=> L-Glutamate. N-Succinyl-L-glutamate + H2O <=> L-Glutamate + Succinate (R00411, EC 3.5.1.96). Catalysed by succinylglutamate desuccinylase: ydjS (SBO_1346).

Molybdenum cofactor biosynthesis, GTP => molybdenum cofactor (module M00880, complete in this genome)
1. GTP <=> (8S)-3',8-Cyclo-7,8-dihydroguanosine 5'-triphosphate. GTP + S-Adenosyl-L-methionine + Reduced acceptor <=> (8S)-3',8-Cyclo-7,8-dihydroguanosine 5'-triphosphate + 5'-Deoxyadenosine + L-Methionine + Acceptor (R09394, EC 4.1.99.22). Catalysed by GTP 3',8-cyclase: moaA (SBO_0668).
2. (8S)-3',8-Cyclo-7,8-dihydroguanosine 5'-triphosphate <=> Precursor Z. (8S)-3',8-Cyclo-7,8-dihydroguanosine 5'-triphosphate + H2O <=> Precursor Z + Diphosphate (R11372, EC 4.6.1.17). Catalysed by cyclic pyranopterin monophosphate synthase: moaC (SBO_0670).
3. Precursor Z <=> Molybdopterin. Precursor Z + 2 Thiocarboxy-[sulfur-carrier protein] <=> Molybdopterin + 2 Sulfur-carrier protein (R09395, EC 2.8.1.12). Catalysed by molybdopterin synthase catalytic subunit: moaE (SBO_0672).
4. Molybdopterin <=> Adenylated molybdopterin. ATP + Molybdopterin <=> Diphosphate + Adenylated molybdopterin (R09726, EC 2.7.7.75). Catalysed by molybdopterin adenylyltransferase: moaB (SBO_0669); molybdopterin adenylyltransferase: mog (SBO_0010).
5. Adenylated molybdopterin <=> Molybdoenzyme molybdenum cofactor. Adenylated molybdopterin + Molybdate <=> Molybdoenzyme molybdenum cofactor + AMP + H2O (R09735, EC 2.10.1.1). Catalysed by molybdopterin molybdotransferase: moeA (SBO_0717).

Adenine ribonucleotide biosynthesis, IMP => ADP,ATP (module M00049, complete in this genome)
1. IMP <=> N6-(1,2-Dicarboxyethyl)-AMP. GTP + IMP + L-Aspartate <=> GDP + Orthophosphate + N6-(1,2-Dicarboxyethyl)-AMP (R01135, EC 6.3.4.4). Catalysed by adenylosuccinate synthase: purA (SBO_4279).
2. N6-(1,2-Dicarboxyethyl)-AMP <=> AMP. N6-(1,2-Dicarboxyethyl)-AMP <=> Fumarate + AMP (R01083, EC 4.3.2.2). Catalysed by adenylosuccinate lyase: purB.
3. AMP <=> ADP. ATP + AMP <=> 2 ADP (R00127, EC 2.7.4.3). Catalysed by adenylate kinase: adk (SBO_0374).
4. ADP <=> ATP. ATP + NDP <=> ADP + Nucleoside triphosphate (R00331, EC 2.7.4.6). Catalysed by nucleoside-diphosphate kinase: ndk.

Polyamine biosynthesis, arginine => agmatine => putrescine => spermidine (module M00133, complete in this genome)
1. L-Arginine <=> Agmatine. L-Arginine <=> Agmatine + CO2 (R00566, EC 4.1.1.19). Catalysed by arginine decarboxylase: adiA (SBO_4144); arginine decarboxylase: speA (SBO_3051).
2. Agmatine <=> Putrescine. Agmatine + H2O <=> Putrescine + Urea (R01157, EC 3.5.3.11). Catalysed by agmatinase: speB (SBO_3052).
3. New starting compound: S-Adenosyl-L-methionine <=> S-Adenosylmethioninamine. S-Adenosyl-L-methionine + H+ <=> S-Adenosylmethioninamine + CO2 (R00178, EC 4.1.1.50). Catalysed by S-adenosylmethionine decarboxylase: speD (SBO_0109).
4. S-Adenosylmethioninamine + Putrescine <=> Spermidine. S-Adenosylmethioninamine + Putrescine <=> 5'-Methylthioadenosine + Spermidine (R01920, EC 2.5.1.16). Catalysed by spermidine synthase: speE (SBO_0110).

CMP-KDO biosynthesis, ribulose-5P => CMP-KDO (module M00063, complete in this genome)
1. D-Ribulose 5-phosphate <=> D-Arabinose 5-phosphate. D-Arabinose 5-phosphate <=> D-Ribulose 5-phosphate (R01530, EC 5.3.1.13). Catalysed by arabinose-5-phosphate isomerase: SBO_2703, yrbH (SBO_3185).
2. D-Arabinose 5-phosphate <=> 3-Deoxy-D-manno-octulosonate 8-phosphate. 3-Deoxy-D-manno-octulosonate 8-phosphate + Orthophosphate <=> Phosphoenolpyruvate + D-Arabinose 5-phosphate + H2O (R03254, EC 2.5.1.55). Catalysed by 2-dehydro-3-deoxyphosphooctonate aldolase (KDO 8-P synthase): kdsA (SBO_1852).
3. 3-Deoxy-D-manno-octulosonate 8-phosphate <=> 3-Deoxy-D-manno-octulosonate. 3-Deoxy-D-manno-octulosonate 8-phosphate + H2O <=> 3-Deoxy-D-manno-octulosonate + Orthophosphate (R03350, EC 3.1.3.45). Catalysed by 3-deoxy-D-manno-octulosonate 8-phosphate phosphatase (KDO 8-P phosphatase): yrbI (SBO_3184).
4. 3-Deoxy-D-manno-octulosonate <=> CMP-3-deoxy-D-manno-octulosonate. CTP + 3-Deoxy-D-manno-octulosonate <=> Diphosphate + CMP-3-deoxy-D-manno-octulosonate (R03351, EC 2.7.7.38). Catalysed by 3-deoxy-manno-octulosonate cytidylyltransferase (CMP-KDO synthetase): kdsB (SBO_2206).

Assimilatory sulfate reduction, sulfate => H2S (module M00176, complete in this genome)
1. Sulfate <=> Adenylyl sulfate. ATP + Sulfate <=> Diphosphate + Adenylyl sulfate (R00529, EC 2.7.7.4). Catalysed by sulfate adenylyltransferase subunit 1: cysN (SBO_2769); sulfate adenylyltransferase subunit 2: cysD (SBO_2768).
2. Adenylyl sulfate <=> 3'-Phosphoadenylyl sulfate. ATP + Adenylyl sulfate <=> ADP + 3'-Phosphoadenylyl sulfate (R00509, EC 2.7.1.25). Catalysed by adenylylsulfate kinase: cysC (SBO_2770).
3. 3'-Phosphoadenylyl sulfate <=> Sulfite. Thioredoxin + 3'-Phosphoadenylyl sulfate <=> Thioredoxin disulfide + Sulfite + Adenosine 3',5'-bisphosphate (R02021, EC 1.8.4.8). Catalysed by phosphoadenosine phosphosulfate reductase: cysH (SBO_2645).
4. Sulfite <=> Hydrogen sulfide. Hydrogen sulfide + 3 NADP+ + 3 H2O <=> Sulfite + 3 NADPH + 3 H+ (R00858, EC 1.8.1.2). Catalysed by sulfite reductase (NADPH) flavoprotein alpha-component: cysJ (SBO_2647); sulfite reductase (NADPH) hemoprotein beta-component: cysI (SBO_2646).

Glycine cleavage system (module M00621, complete in this genome)
1. Glycine + Lipoylprotein <=> [Protein]-S8-aminomethyldihydrolipoyllysine + CO2 (R03425, EC 1.4.4.2). Catalysed by glycine cleavage system P protein (glycine dehydrogenase): gcvP (SBO_3089).
2. [Protein]-S8-aminomethyldihydrolipoyllysine + Tetrahydrofolate <=> Dihydrolipoylprotein + 5,10-Methylenetetrahydrofolate + Ammonia (R04125, EC 2.1.2.10). Catalysed by glycine cleavage system T protein (aminomethyltransferase): gcvT (SBO_3087).
3. Dihydrolipoylprotein <=> Lipoylprotein. Dihydrolipoylprotein + NAD+ <=> Lipoylprotein + NADH + H+ (R03815, EC 1.8.1.4). Catalysed by dihydrolipoyl dehydrogenase: lpdA.
4. From the substrate of step 2: Glycine + Tetrahydrofolate <=> Ammonia + 5,10-Methylenetetrahydrofolate. Glycine + Tetrahydrofolate + NAD+ <=> 5,10-Methylenetetrahydrofolate + Ammonia + CO2 + NADH + H+ (R01221, EC 1.4.1.27). Catalysed by glycine cleavage system P protein (glycine dehydrogenase): gcvP; dihydrolipoyl dehydrogenase: lpdA; glycine cleavage system T protein (aminomethyltransferase): gcvT; glycine cleavage system H protein: gcvH (SBO_3088).

Galactose degradation, Leloir pathway, galactose => alpha-D-glucose-1P (module M00632, complete in this genome)
1. D-Galactose <=> alpha-D-Galactose (R10619, EC 5.1.3.3). Catalysed by aldose 1-epimerase: galM (SBO_0611), yphB (SBO_2570), SBO_3898.
2. alpha-D-Galactose <=> alpha-D-Galactose 1-phosphate. ATP + alpha-D-Galactose <=> ADP + alpha-D-Galactose 1-phosphate (R01092, EC 2.7.1.6). Catalysed by galactokinase: galK (SBO_0612).
3. alpha-D-Galactose 1-phosphate + UDP-glucose <=> UDP-alpha-D-galactose + D-Glucose 1-phosphate. UDP-glucose + alpha-D-Galactose 1-phosphate <=> D-Glucose 1-phosphate + UDP-alpha-D-galactose (R00955, EC 2.7.7.12). Catalysed by UDPglucose--hexose-1-phosphate uridylyltransferase: galT (SBO_0613).
4. UDP-alpha-D-galactose <=> UDP-glucose. UDP-glucose <=> UDP-alpha-D-galactose (R00291, EC 5.1.3.2). Catalysed by UDP-glucose 4-epimerase: galE (SBO_0614).

Leucine biosynthesis, 2-oxoisovalerate => 2-oxoisocaproate (module M00432, complete in this genome)
1. 3-Methyl-2-oxobutanoic acid + Acetyl-CoA <=> alpha-Isopropylmalate. alpha-Isopropylmalate + CoA <=> Acetyl-CoA + 3-Methyl-2-oxobutanoic acid + H2O (R01213, EC 2.3.3.13). Catalysed by 2-isopropylmalate synthase: leuA (SBO_0061).
2. alpha-Isopropylmalate => (2R,3S)-3-Isopropylmalate. alpha-Isopropylmalate <=> 2-Isopropylmaleate + H2O (R03968, EC 4.2.1.33). Catalysed by 3-isopropylmalate/(R)-2-methylmalate dehydratase large subunit: leuC (SBO_0059); 3-isopropylmalate/(R)-2-methylmalate dehydratase small subunit: leuD (SBO_0058). Then: (2R,3S)-3-Isopropylmalate <=> 2-Isopropylmaleate + H2O (R04001, EC 4.2.1.33). Catalysed by 3-isopropylmalate/(R)-2-methylmalate dehydratase large subunit: leuC; 3-isopropylmalate/(R)-2-methylmalate dehydratase small subunit: leuD.
3. (2R,3S)-3-Isopropylmalate <=> 4-Methyl-2-oxopentanoate. (2R,3S)-3-Isopropylmalate + NAD+ <=> (2S)-2-Isopropyl-3-oxosuccinate + NADH + H+ (R04426, EC 1.1.1.85). Catalysed by 3-isopropylmalate dehydrogenase: leuB (SBO_0060). Then: 4-Methyl-2-oxopentanoate + CO2 <=> (2S)-2-Isopropyl-3-oxosuccinate (R01652). Non-enzymatic.

Fatty acid biosynthesis, initiation (module M00082, complete in this genome)
1. Acetyl-CoA <=> Malonyl-CoA. ATP + Acetyl-CoA + HCO3- <=> ADP + Orthophosphate + Malonyl-CoA (R00742, EC 6.4.1.2). Catalysed by acetyl-CoA carboxylase, biotin carboxylase subunit: accC (SBO_3132); acetyl-CoA carboxylase carboxyl transferase subunit alpha: accA (SBO_0173); acetyl-CoA carboxylase carboxyl transferase subunit beta: accD (SBO_2353); acetyl-CoA carboxylase biotin carboxyl carrier protein: accB (SBO_3133).
2. Malonyl-CoA <=> Malonyl-[acyl-carrier protein]. Malonyl-CoA + Acyl-carrier protein <=> CoA + Malonyl-[acyl-carrier protein] (R01626, EC 2.3.1.39). Catalysed by [acyl-carrier-protein] S-malonyltransferase: fabD (SBO_1971).
3. From the substrate of step 1: Acetyl-CoA <=> Acetyl-[acyl-carrier protein]. Reaction R01624. No gene is listed for this step.
4. Acetyl-[acyl-carrier protein] + Malonyl-[acyl-carrier protein] <=> Acetoacetyl-[acp]. Reaction R04355 (fabB, fabF), as in step 1 of module M00083.
  Alternative to steps 3-4: Acetyl-CoA + Malonyl-[acyl-carrier protein] <=> Acetoacetyl-[acp]. Acetyl-CoA + Malonyl-[acyl-carrier protein] <=> Acetoacetyl-[acp] + CoA + CO2 (R10707, EC 2.3.1.180). Catalysed by 3-oxoacyl-[acyl-carrier-protein] synthase III: fabH (SBO_1972).

Pyruvate oxidation, pyruvate => acetyl-CoA (module M00307, complete in this genome)
1. Pyruvate + Thiamin diphosphate => 2-(alpha-Hydroxyethyl)thiamine diphosphate. Pyruvate + Thiamin diphosphate <=> 2-(alpha-Hydroxyethyl)thiamine diphosphate + CO2 (R00014, EC 1.2.4.1, 2.2.1.6). Catalysed by pyruvate dehydrogenase E1 component: aceE (SBO_0103); acetolactate synthase I/II/III large subunit: ilvI, ilvB, ilvG; acetolactate synthase I/III small subunit: ilvH, ilvN; acetolactate synthase II small subunit: ilvM.
2. 2-(alpha-Hydroxyethyl)thiamine diphosphate + Enzyme N6-(lipoyl)lysine <=> [Dihydrolipoyllysine-residue acetyltransferase] S-acetyldihydrolipoyllysine + Thiamin diphosphate (R03270, EC 1.2.4.1). Catalysed by pyruvate dehydrogenase E1 component: aceE.
3. [Dihydrolipoyllysine-residue acetyltransferase] S-acetyldihydrolipoyllysine => Acetyl-CoA + Enzyme N6-(dihydrolipoyl)lysine. Acetyl-CoA + Enzyme N6-(dihydrolipoyl)lysine <=> CoA + [Dihydrolipoyllysine-residue acetyltransferase] S-acetyldihydrolipoyllysine (R02569, EC 2.3.1.12). Catalysed by pyruvate dehydrogenase E2 component (dihydrolipoyllysine-residue acetyltransferase): aceF (SBO_0104).
  Alternative to steps 1-3: Pyruvate <=> Acetyl-CoA. Pyruvate + CoA + NAD+ <=> Acetyl-CoA + CO2 + NADH + H+ (R00209, EC 1.2.1.104). Catalysed by pyruvate dehydrogenase E1 component: aceE; dihydrolipoyl dehydrogenase: lpdA; pyruvate dehydrogenase E2 component (dihydrolipoyllysine-residue acetyltransferase): aceF. Alternatively: 2 Reduced ferredoxin + Acetyl-CoA + CO2 + 2 H+ <=> 2 Oxidized ferredoxin + Pyruvate + CoA (R01196, EC 1.2.7.1). Catalysed by pyruvate-ferredoxin/flavodoxin oxidoreductase: ydbK (SBO_1688). Alternatively: Pyruvate + CoA + Oxidized flavodoxin <=> Acetyl-CoA + CO2 + Reduced flavodoxin (R10866, EC 1.2.8.1). Catalysed by pyruvate-ferredoxin/flavodoxin oxidoreductase: ydbK.
4. Enzyme N6-(dihydrolipoyl)lysine <=> Enzyme N6-(lipoyl)lysine. Reaction R07618 (lpdA), as in step 6 of module M00009.

dTDP-L-Rha biosynthesis, Glc-1P => dTDP-L-Rha (module M00793, complete in this genome)
1. D-Glucose 1-phosphate <=> dTDP-glucose. dTTP + D-Glucose 1-phosphate <=> Diphosphate + dTDP-glucose (R02328, EC 2.7.7.24). Catalysed by glucose-1-phosphate thymidylyltransferase: rfbA (SBO_0866), rffH (SBO_3800).
2. dTDP-glucose <=> dTDP-4-oxo-6-deoxy-D-glucose. dTDP-glucose <=> dTDP-4-oxo-6-deoxy-D-glucose + H2O (R06513, EC 4.2.1.46). Catalysed by dTDP-glucose 4,6-dehydratase: rfbB (SBO_0868), rffG (SBO_3799).
3. dTDP-4-oxo-6-deoxy-D-glucose <=> dTDP-4-dehydro-beta-L-rhamnose (R06514, EC 5.1.3.13). Catalysed by dTDP-4-dehydrorhamnose 3,5-epimerase: rfbC (SBO_0865).
4. dTDP-4-dehydro-beta-L-rhamnose <=> dTDP-L-rhamnose. dTDP-L-rhamnose + NADP+ <=> dTDP-4-dehydro-beta-L-rhamnose + NADPH + H+ (R02777, EC 1.1.1.133). Catalysed by dTDP-4-dehydrorhamnose reductase: rfbD (SBO_0867).

Glycogen biosynthesis, glucose-1P => glycogen/starch (module M00854, complete in this genome)
1. D-Glucose 1-phosphate <=> UDP-glucose. UTP + D-Glucose 1-phosphate <=> Diphosphate + UDP-glucose (R00289, EC 2.7.7.9). Catalysed by UTP--glucose-1-phosphate uridylyltransferase: galF (SBO_0869), galU (SBO_1833).
2. UDP-glucose <=> Amylose. Reaction R00292. No gene is listed for this step.
3. From the substrate of step 1: D-Glucose 1-phosphate <=> ADP-glucose. ATP + D-Glucose 1-phosphate <=> Diphosphate + ADP-glucose (R00948, EC 2.7.7.27). Catalysed by glucose-1-phosphate adenylyltransferase: glgC (SBO_3428).
4. ADP-glucose <=> Amylose. ADP-glucose + Amylose <=> ADP + Amylose (R02421, EC 2.4.1.21). Catalysed by starch synthase: glgA (SBO_3427).
5. Amylose <=> Starch (R02110, EC 2.4.1.18). Catalysed by 1,4-alpha-glucan branching enzyme: glgB (SBO_3430).

Lipoic acid biosynthesis, plants and bacteria, octanoyl-ACP => dihydrolipoyl-E2/H (module M00881, complete in this genome)
1. Octanoyl-[acp] <=> [Lipoyl-carrier protein E2]-N6-octanoyl-L-lysine. Octanoyl-[acp] + Lipoyl-carrier protein E2 <=> [Lipoyl-carrier protein E2]-N6-octanoyl-L-lysine + Acyl-carrier protein (R12427, EC 2.3.1.181). Catalysed by lipoyl(octanoyl) transferase: lipB (SBO_0494).
2. [Lipoyl-carrier protein E2]-N6-octanoyl-L-lysine <=> Enzyme N6-(dihydrolipoyl)lysine. [Lipoyl-carrier protein E2]-N6-octanoyl-L-lysine + [Fe-S] cluster scaffold protein carrying a [4Fe-4S]2+ cluster + 2 S-Adenosyl-L-methionine + 2 Reduced [2Fe-2S] ferredoxin + 8 H+ <=> Enzyme N6-(dihydrolipoyl)lysine + [Fe-S] cluster scaffold protein + 2 Hydrogen sulfide + 4 Fe2+ + 2 L-Methionine + 2 5'-Deoxyadenosine + 2 Oxidized [2Fe-2S] ferredoxin (R12423, EC 2.8.1.8). Catalysed by lipoyl synthase: lipA (SBO_0492).
3. From the substrate of step 1: Octanoyl-[acp] <=> [Glycine cleavage system H]-N6-octanoyl-L-lysine. Octanoyl-[acp] + Glycine cleavage system H <=> [Glycine cleavage system H]-N6-octanoyl-L-lysine + Acyl-carrier protein (R12428, EC 2.3.1.181). Catalysed by lipoyl(octanoyl) transferase: lipB.
4. [Glycine cleavage system H]-N6-octanoyl-L-lysine <=> Dihydrolipoylprotein. [Glycine cleavage system H]-N6-octanoyl-L-lysine + [Fe-S] cluster scaffold protein carrying a [4Fe-4S]2+ cluster + 2 S-Adenosyl-L-methionine + 2 Reduced [2Fe-2S] ferredoxin + 8 H+ <=> Dihydrolipoylprotein + [Fe-S] cluster scaffold protein + 2 Hydrogen sulfide + 4 Fe2+ + 2 L-Methionine + 2 5'-Deoxyadenosine + 2 Oxidized [2Fe-2S] ferredoxin (R12424, EC 2.8.1.8). Catalysed by lipoyl synthase: lipA.

Aerobactin biosynthesis, lysine => aerobactin (module M00918, complete in this genome)
1. L-Lysine <=> N6-Hydroxy-L-lysine. L-Lysine + Oxygen + NADPH + H+ <=> N6-Hydroxy-L-lysine + NADP+ + H2O (R00448, EC 1.14.13.59). Catalysed by lysine N6-hydroxylase: iucD (SBO_4340).
2. N6-Hydroxy-L-lysine <=> N6-Acetyl-N6-hydroxy-L-lysine. Acetyl-CoA + N6-Hydroxy-L-lysine <=> CoA + N6-Acetyl-N6-hydroxy-L-lysine (R03168, EC 2.3.1.102). Catalysed by acetyl CoA:N6-hydroxylysine acetyl transferase: iucB (SBO_4338).
3. N6-Acetyl-N6-hydroxy-L-lysine + Citrate <=> N2-Citryl-N6-acetyl-N6-hydroxy-L-lysine. Citrate + N6-Acetyl-N6-hydroxy-L-lysine + ATP <=> N2-Citryl-N6-acetyl-N6-hydroxy-L-lysine + AMP + Diphosphate (R10090, EC 6.3.2.38). Catalysed by N2-citryl-N6-acetyl-N6-hydroxylysine synthase: iucA (SBO_4337).
4. N2-Citryl-N6-acetyl-N6-hydroxy-L-lysine <=> Aerobactin. N2-Citryl-N6-acetyl-N6-hydroxy-L-lysine + N6-Acetyl-N6-hydroxy-L-lysine + ATP <=> Aerobactin + AMP + Diphosphate (R10091, EC 6.3.2.39). Catalysed by aerobactin synthase: iucC (SBO_4339).

Thiamine salvage pathway, HMP/HET => TMP (module M00899, complete in this genome)
1. 5-(2-Hydroxyethyl)-4-methylthiazole <=> 4-Methyl-5-(2-phosphooxyethyl)thiazole. ATP + 5-(2-Hydroxyethyl)-4-methylthiazole <=> ADP + 4-Methyl-5-(2-phosphooxyethyl)thiazole (R04448, EC 2.7.1.50). Catalysed by hydroxyethylthiazole kinase: thiM (SBO_0925).
2. New starting compound: 4-Amino-5-hydroxymethyl-2-methylpyrimidine <=> 4-Amino-2-methyl-5-(phosphooxymethyl)pyrimidine. ATP + 4-Amino-5-hydroxymethyl-2-methylpyrimidine <=> ADP + 4-Amino-2-methyl-5-(phosphooxymethyl)pyrimidine (R03471, EC 2.7.1.49). Catalysed by hydroxymethylpyrimidine/phosphomethylpyrimidine kinase: thiD (SBO_0924).
3. 4-Amino-2-methyl-5-(phosphooxymethyl)pyrimidine <=> 4-Amino-5-hydroxymethyl-2-methylpyrimidine diphosphate. ATP + 4-Amino-2-methyl-5-(phosphooxymethyl)pyrimidine <=> ADP + 4-Amino-5-hydroxymethyl-2-methylpyrimidine diphosphate (R04509, EC 2.7.4.7). Catalysed by hydroxymethylpyrimidine/phosphomethylpyrimidine kinase: thiD.
4. 4-Amino-5-hydroxymethyl-2-methylpyrimidine diphosphate + 4-Methyl-5-(2-phosphooxyethyl)thiazole <=> Thiamin monophosphate. 4-Amino-5-hydroxymethyl-2-methylpyrimidine diphosphate + 4-Methyl-5-(2-phosphooxyethyl)thiazole <=> Diphosphate + Thiamin monophosphate (R03223, EC 2.5.1.3). Catalysed by thiamine-phosphate pyrophosphorylase: thiE (SBO_4014).

dTDP-D-Fuc4NAc biosynthesis, Glc-1P => dTDP-D-Fuc4NAc (module M01025, complete in this genome)
1. D-Glucose 1-phosphate <=> dTDP-glucose. Reaction R02328 (rfbA, rffH), as in step 1 of module M00793.
2. dTDP-glucose <=> dTDP-4-oxo-6-deoxy-D-glucose. Reaction R06513 (rfbB, rffG), as in step 2 of module M00793.
3. dTDP-4-oxo-6-deoxy-D-glucose <=> dTDP-4-amino-4,6-dideoxy-D-galactose. dTDP-4-amino-4,6-dideoxy-D-galactose + 2-Oxoglutarate <=> dTDP-4-oxo-6-deoxy-D-glucose + L-Glutamate (R04438, EC 2.6.1.59). Catalysed by dTDP-4-amino-4,6-dideoxygalactose transaminase: wecE (SBO_3802).
4. dTDP-4-amino-4,6-dideoxy-D-galactose <=> dTDP-4-acetamido-4,6-dideoxy-alpha-D-galactose. Acetyl-CoA + dTDP-4-amino-4,6-dideoxy-D-galactose <=> CoA + dTDP-4-acetamido-4,6-dideoxy-alpha-D-galactose (R10142, EC 2.3.1.210). Catalysed by dTDP-4-amino-4,6-dideoxy-D-galactose acyltransferase: wecD (SBO_3801).

Serine biosynthesis, glycerate-3P => serine (module M00020, complete in this genome)
1. 3-Phospho-D-glycerate <=> 3-Phosphonooxypyruvate. 3-Phospho-D-glycerate + NAD+ <=> 3-Phosphonooxypyruvate + NADH + H+ (R01513, EC 1.1.1.95). Catalysed by D-3-phosphoglycerate dehydrogenase / 2-oxoglutarate reductase: SBO_2700, serA (SBO_3080).
2. 3-Phosphonooxypyruvate <=> O-Phospho-L-serine. O-Phospho-L-serine + 2-Oxoglutarate <=> 3-Phosphonooxypyruvate + L-Glutamate (R04173, EC 2.6.1.52). Catalysed by phosphoserine aminotransferase: serC.
3. O-Phospho-L-serine <=> L-Serine. O-Phospho-L-serine + H2O <=> L-Serine + Orthophosphate (R00582, EC 3.1.3.3). Catalysed by phosphoserine phosphatase: serB (SBO_4451).

Phenylalanine biosynthesis, chorismate => phenylpyruvate => phenylalanine (module M00024, complete in this genome)
1. Chorismate <=> Prephenate (R01715, EC 5.4.99.5). Catalysed by chorismate mutase / prephenate dehydratase: pheA (SBO_2637); chorismate mutase / prephenate dehydrogenase: tyrA (SBO_2638).
2. Prephenate <=> Phenylpyruvate. Prephenate <=> Phenylpyruvate + H2O + CO2 (R01373, EC 4.2.1.51). Catalysed by chorismate mutase / prephenate dehydratase: pheA.
3. Phenylpyruvate <=> L-Phenylalanine. L-Phenylalanine + 2-Oxoglutarate <=> Phenylpyruvate + L-Glutamate (R00694, EC 2.6.1.1, 2.6.1.57, 2.6.1.9). Catalysed by aspartate aminotransferase: aspC (SBO_2219); histidinol-phosphate aminotransferase: hisC; aromatic-amino-acid transaminase: tyrB (SBO_4063).

Tyrosine biosynthesis, chorismate => HPP => tyrosine (module M00025, complete in this genome)
1. Chorismate <=> Prephenate. Reaction R01715 (pheA, tyrA), as in step 1 of module M00024.
2. Prephenate <=> 3-(4-Hydroxyphenyl)pyruvate. Prephenate + NAD+ <=> 3-(4-Hydroxyphenyl)pyruvate + CO2 + NADH + H+ (R01728, EC 1.3.1.12). Catalysed by chorismate mutase / prephenate dehydrogenase: tyrA.
3. 3-(4-Hydroxyphenyl)pyruvate <=> L-Tyrosine. L-Tyrosine + 2-Oxoglutarate <=> 3-(4-Hydroxyphenyl)pyruvate + L-Glutamate (R00734, EC 2.6.1.1, 2.6.1.57, 2.6.1.9). Catalysed by aspartate aminotransferase: aspC; histidinol-phosphate aminotransferase: hisC; aromatic-amino-acid transaminase: tyrB.

Proline biosynthesis, glutamate => proline (module M00015, complete in this genome)
1. L-Glutamate <=> L-Glutamyl 5-phosphate. ATP + L-Glutamate <=> ADP + L-Glutamyl 5-phosphate (R00239, EC 2.7.2.11). Catalysed by glutamate 5-kinase: proB (SBO_0248).
2. L-Glutamyl 5-phosphate <=> L-Glutamate 5-semialdehyde. L-Glutamate 5-semialdehyde + Orthophosphate + NADP+ <=> L-Glutamyl 5-phosphate + NADPH + H+ (R03313, EC 1.2.1.41). Catalysed by glutamate-5-semialdehyde dehydrogenase: proA (SBO_0249).
3. L-Glutamate 5-semialdehyde <=> (S)-1-Pyrroline-5-carboxylate. L-Glutamate 5-semialdehyde <=> (S)-1-Pyrroline-5-carboxylate + H2O (R03314). Non-enzymatic.
4. (S)-1-Pyrroline-5-carboxylate <=> L-Proline. L-Proline + NADP+ <=> (S)-1-Pyrroline-5-carboxylate + NADPH + H+ (R01251, EC 1.5.1.2). Catalysed by pyrroline-5-carboxylate reductase: proC (SBO_0282).

Phosphatidylethanolamine (PE) biosynthesis, PA => PS => PE (module M00093, complete in this genome)
1. Phosphatidate <=> CDP-diacylglycerol. CTP + Phosphatidate <=> Diphosphate + CDP-diacylglycerol (R01799, EC 2.7.7.41). Catalysed by phosphatidate cytidylyltransferase: cdsA (SBO_0163).
2. CDP-diacylglycerol <=> Phosphatidylserine. CDP-diacylglycerol + L-Serine <=> CMP + Phosphatidylserine (R01800, EC 2.7.8.8). Catalysed by CDP-diacylglycerol---serine O-phosphatidyltransferase: pssA (SBO_2617).
3. Phosphatidylserine <=> Phosphatidylethanolamine. Phosphatidylserine <=> Phosphatidylethanolamine + CO2 (R02055, EC 4.1.1.65). Catalysed by phosphatidylserine decarboxylase: psd (SBO_4297).

Arginine biosynthesis, ornithine => arginine (module M00844, complete in this genome)
1. Carbamoyl phosphate + L-Ornithine <=> L-Citrulline. Carbamoyl phosphate + L-Ornithine <=> Orthophosphate + L-Citrulline (R01398, EC 2.1.3.3). Catalysed by ornithine carbamoyltransferase: argI (SBO_4188).
2. L-Citrulline + L-Aspartate <=> N-(L-Arginino)succinate. ATP + L-Citrulline + L-Aspartate <=> AMP + Diphosphate + N-(L-Arginino)succinate (R01954, EC 6.3.4.5). Catalysed by argininosuccinate synthase: argG (SBO_3210).
3. N-(L-Arginino)succinate <=> L-Arginine + Fumarate. N-(L-Arginino)succinate <=> Fumarate + L-Arginine (R01086, EC 4.3.2.1). Catalysed by argininosuccinate lyase: argH (SBO_3979).

GDP-Man biosynthesis, Fru-6P => GDP-Man (module M01000, complete in this genome)
1. D-Fructose 6-phosphate <=> D-Mannose 6-phosphate. D-Mannose 6-phosphate <=> D-Fructose 6-phosphate (R00772, EC 5.3.1.8). Catalysed by mannose-6-phosphate isomerase: manA (SBO_1523).
2. D-Mannose 6-phosphate <=> D-Mannose 1-phosphate (R01818, EC 5.4.2.8). Catalysed by phosphomannomutase: cpsG (SBO_0875).
3. D-Mannose 1-phosphate <=> GDP-mannose. GTP + D-Mannose 1-phosphate <=> Diphosphate + GDP-mannose (R00885, EC 2.7.7.13). Catalysed by mannose-1-phosphate guanylyltransferase: cpsB (SBO_0876).

Cysteine biosynthesis, serine => cysteine (module M00021, complete in this genome)
1. L-Serine <=> O-Acetyl-L-serine. L-Serine + Acetyl-CoA <=> O-Acetyl-L-serine + CoA (R00586, EC 2.3.1.30). Catalysed by serine O-acetyltransferase: cysE (SBO_3613).
2. O-Acetyl-L-serine + Hydrogen sulfide <=> L-Cysteine. O-Acetyl-L-serine + Hydrogen sulfide <=> L-Cysteine + Acetate (R00897, EC 2.5.1.47). Catalysed by cysteine synthase: cysK (SBO_2438).

C10-C20 isoprenoid biosynthesis, bacteria (module M00364, complete in this genome)
1. Dimethylallyl diphosphate + Isopentenyl diphosphate <=> Geranyl diphosphate. Dimethylallyl diphosphate + Isopentenyl diphosphate <=> Diphosphate + Geranyl diphosphate (R01658, EC 2.5.1.1). Catalysed by farnesyl diphosphate synthase: ispA (SBO_0315).
2. Geranyl diphosphate + Isopentenyl diphosphate <=> trans,trans-Farnesyl diphosphate. Geranyl diphosphate + Isopentenyl diphosphate <=> Diphosphate + trans,trans-Farnesyl diphosphate (R02003, EC 2.5.1.10). Catalysed by farnesyl diphosphate synthase: ispA.
3. trans,trans-Farnesyl diphosphate + Isopentenyl diphosphate <=> Geranylgeranyl diphosphate. Reaction R02061. No gene is listed for this step.

Glutathione biosynthesis, glutamate => glutathione (module M00118, complete in this genome)
1. L-Glutamate <=> gamma-L-Glutamyl-L-cysteine. ATP + L-Glutamate + L-Cysteine <=> ADP + Orthophosphate + gamma-L-Glutamyl-L-cysteine (R00894, EC 6.3.2.2). Catalysed by glutamate---cysteine ligase: gshA (SBO_2829); glutamate---cysteine ligase / carboxylate-amine ligase: ybdK (SBO_0442).
2. gamma-L-Glutamyl-L-cysteine <=> Glutathione. ATP + gamma-L-Glutamyl-L-cysteine + Glycine <=> ADP + Orthophosphate + Glutathione (R00497, EC 6.3.2.3). Catalysed by glutathione synthase: gshB (SBO_3043).
